Cardiolipin Biosynthesis CL(a-13:0/16:0/16:0/a-21:0) (SMP0684677)

Organism: Rattus norvegicus
Category: Metabolite Pathway / Metabolic
Propagated by homology from SMP0234637

Summary:
Cardiolipin (CL) is an important component of the inner mitochondrial membrane where it constitutes about 20% of the total lipid composition. It is essential for the optimal function of numerous enzymes that are involved in mitochondrial energy metabolism (Wikipedia). Cardiolipin biosynthesis occurs mainly in the mitochondria, but there also exists an alternative synthesis route for CDP-diacylglycerol that takes place in the endoplasmic reticulum. This second route may supplement this pathway. All membrane-localized enzymes are coloured dark green in the image. First, dihydroxyacetone phosphate (or glycerone phosphate) from glycolysis is used by the cytosolic enzyme glycerol-3-phosphate dehydrogenase [NAD(+)] to synthesize sn-glycerol 3-phosphate. Second, the mitochondrial outer membrane enzyme glycerol-3-phosphate acyltransferase esterifies an acyl-group to the sn-1 position of sn-glycerol 3-phosphate to form 1-acyl-sn-glycerol 3-phosphate (lysophosphatidic acid or LPA). Third, the enzyme 1-acyl-sn-glycerol-3-phosphate acyltransferase converts LPA into phosphatidic acid (PA or 1,2-diacyl-sn-glycerol 3-phosphate) by esterifying an acyl-group to the sn-2 position of the glycerol backbone. PA is then transferred to the inner mitochondrial membrane to continue cardiolipin synthesis. Fourth, magnesium-dependent phosphatidate cytidylyltransferase catalyzes the conversion of PA into CDP-diacylglycerol. Fifth, CDP-diacylglycerol--glycerol-3-phosphate 3-phosphatidyltransferase synthesizes phosphatidylglycerophosphate (PGP). Sixth, phosphatidylglycerophosphatase and protein-tyrosine phosphatase dephosphorylates PGP to form phosphatidylglycerol (PG). Last, cardiolipin synthase catalyzes the synthesis of cardiolipin by transferring a phosphatidyl group from a second CDP-diacylglycerol to PG. It requires a divalent metal cation cofactor.

References:
PMID 15057822, PMID 22673903, PMID 15489334, PMID 15632090